One subsystem of Nostoc-punctiforme (paromita98/RECONSTRUCTION-OF-GENOME-SCALE-METABOLIC-MODEL), a genome-scale metabolic model of Nostoc punctiforme: 19 reactions and 9 genes.

1. precorrin-6Y:NADP+ oxidoreductase, EC 1.3.1.54
   NADP + Precorrin 6B <-> H+ + NADPH + Precorrin 6A  (cytosol)

2. Precorrin 5 <=> Precorrin 6X, EC 2.1.1.152
   2 H+ + Acetate + S-Adenosyl-homocysteine + Precorrin 6A -> H2O + S-Adenosyl-L-methionine + Precorrin 5  (cytosol)

3. S-Adenosyl-L-methionine:uroporphyrin-III C-methyltransferase, EC 2.1.1.107
   2 S-Adenosyl-L-methionine + UroporphyrinogenIII <-> H+ + 2 S-Adenosyl-homocysteine + Precorrin 2  (cytosol)

4. S-Adenosyl-L-methionine:precorrin-4 C20-methyltransferase, EC 2.1.1.130
   S-Adenosyl-L-methionine + Precorrin 2 <-> H+ + S-Adenosyl-homocysteine + Precorrin 3A  (cytosol)

5. S-Adenosyl-L-methionine:1-precorrin-6Y C5,15-methyltransferase (C-12-decarboxylating), EC 2.1.1.132
   2 S-Adenosyl-L-methionine + Precorrin 6B <-> 2 H+ + CO2 + 2 S-Adenosyl-homocysteine + Precorrin 8  (cytosol)
   Genes: NC_010628_1_4088080_4086896

6. S-Adenosyl-L-methionine:precorrin-3B C17-methyltransferase, EC 2.1.1.131
   S-Adenosyl-L-methionine + Precorrin 3B <-> 2 H+ + S-Adenosyl-homocysteine + Precorrin 4  (cytosol)
   Genes: NC_010628_1_5926341_5925595

7. S-adenosyl-L-methionine:precorrin-4 C11 methyltransferase, EC 2.1.1.133
   S-Adenosyl-L-methionine + Precorrin 4 <-> H+ + S-Adenosyl-homocysteine + Precorrin 5  (cytosol)

8. precorrin-3B C17-methyltransferase, EC 2.1.1.131
   S-Adenosyl-L-methionine + Cobalt-precorrin 3 <-> S-Adenosyl-homocysteine + Cobalt-precorrin 4  (cytosol)
   Genes: NC_010628_1_5926341_5925595

9. precorrin-6Y C5,15-methyltransferase (decarboxylating), EC 2.1.1.132
   2 S-Adenosyl-L-methionine + Cobalt-precorrin 6B <-> H+ + CO2 + 2 S-Adenosyl-homocysteine + Cobalt-precorrin 8  (cytosol)
   Genes: NC_010628_1_4088080_4086896

10. S-adenosyl-L-methionine:uroporphyrinogen-III C-methyltransferase, EC 2.1.1.107
   S-Adenosyl-L-methionine + UroporphyrinogenIII <-> H+ + S-Adenosyl-homocysteine + Precorrin 1  (cytosol)

11. S-adenosyl-L-methionine:precorrin-1 C-methyltransferase, EC 2.1.1.107
   S-Adenosyl-L-methionine + Precorrin 1 <-> S-Adenosyl-homocysteine + Precorrin 2  (cytosol)

12. precorrin-8X methylmutase, EC 5.4.99.61, 5.4.1.2
   Cobalt-precorrin 8 -> Cobyrinate  (cytosol)
   Genes: NC_010628_1_8007053_8007610

13. cobalt-precorrin-4 methyltransferase, EC 2.1.1.133
   S-Adenosyl-L-methionine + Cobalt-precorrin 4 -> H+ + S-Adenosyl-homocysteine + Cobalt-precorrin 5  (cytosol)

14. Precorrin 8X 11,12-methylmutase, EC 5.4.99.61, 5.4.1.2
   3 H+ + Precorrin 8 <-> Hydrogenobyrinate  (cytosol)
   Genes: NC_010628_1_8007053_8007610

15. rxn06887, EC 6.3.5.9
   2 H2O + 2 ATP + 2 L-Glutamine + Hydrogenobyrinate -> 2 Phosphate + 2 H+ + 2 ADP + 2 L-Glutamate + Hydrogenobyrinate diamide  (cytosol)
   Genes: NC_010628_1_5090957_5089611

16. hydrogenobyrinic-acid-a,c-diamide:cobalt cobalt-ligase (ADP-forming), EC 6.6.1.2
   H2O + ATP + Co2+ + Hydrogenobyrinate diamide <-> Phosphate + 5 H+ + ADP + Cob(II)yrinate diamide  (cytosol)
   Genes: (NC_010628_1_1115632_1116492 or NC_010628_1_7853691_7854593) and NC_010628_1_1185957_1181959 and (NC_010628_1_3318847_3322578 or NC_010628_1_3639937_3643920)

17. precorrin-3A,NADH:oxygen oxidoreductase (20-hydroxylating), EC 1.14.13.83
   2 H+ + O2 + NADH + Precorrin 3A -> H2O + NAD + Precorrin 3B  (cytosol)

18. rxn07588, EC 2.1.1.132
   S-Adenosyl-L-methionine + Cobalt-precorrin 6B -> CO2 + S-Adenosyl-homocysteine + Cobalt-precorrin 7  (cytosol)
   Genes: NC_010628_1_4088080_4086896

19. precorrin-6A reductase, EC 1.3.1.54
   H+ + NADPH + Cobalt-precorrin 6 <-> NADP + Cobalt-precorrin 6B  (cytosol)

Subsystem: cob(II)yrinate a,c-diamide biosynthesis II (late cobalt incorporation)